output_orthofinder_from_IAI1 (PaulineGHG/aucomana): 2'-deoxy-alpha-D-ribose 1-phosphate degradation
Organism: an organism or community that the file does not name
3 reactions and 6 genes.

reaction | equation | compartment | EC | gene rule | PMID
D-deoxyribose 1,5-phosphomutase | 2-deoxy-α-D-ribose 1-phosphate <-> 2-deoxy-D-ribose 5-phosphate | cytosol | - | (EcHS_A3575) or (EcHS_A4618) | -
2-deoxyribose-5-phosphate aldolase, NAD(P)-linked | 2-deoxy-D-ribose 5-phosphate <-> acetaldehyde + D-glyceraldehyde 3-phosphate | cytosol | - | EcHS_A4616 | -
fused acetaldehyde-CoA dehydrogenase; iron-dependent alcohol dehydrogenase; pyruvate-formate lyase deactivase | acetaldehyde + coenzyme A + NAD+ <-> acetyl-CoA + NADH + H+ | cytosol | - | (EcHS_A1350) or (EcHS_A2584) or (EcHS_A0415) | -